One subsystem of Saccharomyces cerevisiae S288c (tkn-tub/bioelectrodynamics), a genome-scale metabolic model of Saccharomyces cerevisiae S288C: 6 reactions.
The model file names no subsystems; reactions are grouped by the subsystem or pathway that their identifiers have in BiGG, VMH, KEGG or MetaCyc, so a group may be only a fragment of its pathway.

reaction | equation | compartment | EC | gene rule | PMID
Heme O synthase mitochondrial | Farnesyl diphosphate + H2O + Protoheme => Heme O + Diphosphate | AUXOS | - | - | -
Heme O monooxygenase mitochondrial | Heme O + Nicotinamide adenine dinucleotide reduced + O2 => H2O + Heme A + NAD+ | AUXOS | - | - | -
Heme O synthase mitochondrial | Farnesyl diphosphate + H2O + Protoheme => Heme O + Diphosphate | PROTS | - | - | -
Heme O monooxygenase mitochondrial | Heme O + Nicotinamide adenine dinucleotide reduced + O2 => H2O + Heme A + NAD+ | PROTS | - | - | -
sirohydrochlorin dehydrogenase | dihydrosirohydrochlorin + NADP+ => H + Nicotinamide adenine dinucleotide phosphate reduced + sirohydrochlorin | AUXOS | - | - | -
sirohydrochlorin dehydrogenase | dihydrosirohydrochlorin + NADP+ => H + Nicotinamide adenine dinucleotide phosphate reduced + sirohydrochlorin | PROTS | - | - | -

Subsystem: Porphyrin and chlorophyll metabolism